peptidoglycan biosynthesis V (beta-lactam resistance) in an organism or community that the file does not name
Subsystem of HS (PaulineGHG/aucomana), a genome-scale metabolic model of an organism or community that the file does not name. It holds 4 reactions and 6 genes.

reaction | equation | compartment | EC | gene rule | PMID
phospho-N-acetylmuramoyl-pentapeptide- transferase | UDP-N-acetyl-α-D-muramoyl-L-alanyl-γ-D-glutamyl-L-lysyl-D-alanine + di-trans,octa-cis-undecaprenyl phosphate → undecaprenyl-diphospho-N-acetylmuramoyl-L-alanyl-γ-D-glutamyl-L-lysyl- D-alanine + UMP | cytosol | - | EcHS_A0093 | -
undecaprenyldiphospho-muramoylpentapeptide beta-N-acetylglucosaminyltransferase | undecaprenyl-diphospho-N-acetylmuramoyl-L-alanyl-γ-D-glutamyl-L-lysyl- D-alanine + UDP-N-acetyl-α-D-glucosamine → H+ + ditrans,octacis-undecaprenyldiphospho-N-acetyl-(N-acetylglucosaminyl)muramoyl-L-alanyl-γ-D-glutamyl-L-lysyl-D-alanine + UDP | cytosol | - | EcHS_A0096 | -
peptidoglycan synthetase FtsI | 2 ditrans,octacis-undecaprenyldiphospho-N-acetyl-(N-acetylglucosaminyl)muramoyl-L-alanyl-γ-D-isoglutaminyl-N-(β-D-asparaginyl)-L-lysyl-D-alanine → H+ + a peptidoglycan dimer (E. faecium, tetrapeptide) + di-trans,octa-cis-undecaprenyl diphosphate | cytosol | - | (EcHS_A0152) or (EcHS_A0090) or (EcHS_A3401) or (EcHS_A3591) | -
peptidoglycan synthetase FtsI | a peptidoglycan with (L-alanyl-γ-D-glutamyl-L-lysyl-D-alanyl-D-alanine) pentapeptide + ditrans,octacis-undecaprenyldiphospho-N-acetyl-(N-acetyl-β-D-glucosaminyl)muramoyl-L-alanyl-γ-D-glutamyl-L-lysyl-D-alanyl-D-alanine → di-trans,octa-cis-undecaprenyl diphosphate + a peptidoglycan with (L-alanyl-γ-D-glutamyl-L-lysyl-D-alanyl-D-alanine) pentapeptide | cytosol | - | (EcHS_A0152) or (EcHS_A3401) or (EcHS_A0090) or (EcHS_A3591) | -